Propanoate metabolism in Yarrowia lipolytica
Subsystem of v4.1.2 (Halion1/dFBA-Y.lipo), a genome-scale metabolic model of Yarrowia lipolytica. It holds 23 reactions and 28 genes.

1. 4-aminobutyrate transaminase (y000068), EC 2.6.1.19
   2-oxoglutarate + gamma-aminobutyrate => L-glutamate + succinic semialdehyde  (cytoplasm)
   Genes: YALI0E18238g
   Evidence: PMID 10590462
   Note: Reaction included due to bidirectional BLAST with S. cerevisiae gene, added by getModelFromHomology

2. acetyl-CoA synthetase (y000112), EC 6.2.1.1
   acetate + ATP + CoA => acetyl-CoA + AMP + diphosphate  (cytoplasm)
   Genes: YALI0F05962g
   Evidence: PMID 8910545
   Note: Reaction included due to bidirectional BLAST with S. cerevisiae gene, added by getModelFromHomology

3. acetyl-CoA C-acetyltransferase (y000103), EC 2.3.1.9
   2 acetyl-CoA => acetoacetyl-CoA + CoA  (cytoplasm)
   Genes: YALI0B08536g or YALI0E11099g

4. acetyl-CoA carboxylase, reaction (y000109), EC 6.3.4.14
   acetyl-CoA + ATP + bicarbonate => ADP + H+ + malonyl-CoA + phosphate  (cytoplasm)
   Genes: YALI0E30591g and YALI0C11407g
   Note: Reaction included due to orthology and bidirectional BLAST with S. cerevisiae gene, added by getModelFromHomology

5. acetyl-CoA synthetase (y000113), EC 6.2.1.1
   acetate + ATP + CoA => acetyl-CoA + AMP + diphosphate  (mitochondrion)
   Genes: YALI0F05962g
   Note: Reaction included due to bidirectional BLAST with S. cerevisiae gene, added by getModelFromHomology

6. acetyl-CoA C-acetyltransferase (y000104), EC 2.3.1.9
   2 acetyl-CoA => acetoacetyl-CoA + CoA  (mitochondrion)
   Genes: YALI0B08536g or YALI0E11099g

7. acetyl-Coa carboxylase (y000108), EC 6.3.4.14, 6.4.1.2
   acetyl-CoA + ATP + bicarbonate => ADP + H+ + phosphate + malonyl-CoA  (mitochondrion)
   Genes: YALI0C11407g
   Evidence: PMID 14761959
   Note: Reaction included due to bidirectional BLAST with S. cerevisiae gene, added by getModelFromHomology

8. acetyl-CoA synthetase nuclear (y000114), EC 6.2.1.1
   ATP + CoA + acetate => acetyl-CoA + AMP + diphosphate  (nucleus)
   Genes: YALI0F05962g
   Evidence: PMID 16857587
   Note: Reaction included due to bidirectional BLAST with S. cerevisiae gene, added by getModelFromHomology

9. aconitase (y000117), EC 4.2.1.79
   2-methylcitrate <=> (2S,3R)-3-hydroxybutane-1,2,3-tricarboxylic acid  (mitochondrion)
   Genes: YALI0F02497g
   Evidence: PMID 16332871
   Note: Reaction included due to orthology and bidirectional BLAST with S. cerevisiae gene, added by getModelFromHomology

10. glycine cleavage system (y000501), EC 1.4.4.2, 1.8.1.4, 2.1.2.10
   L-glycine + NAD + THF => 5,10-methylenetetrahydrofolate + ammonium + CO2 + NADH  (mitochondrion)
   Genes: YALI0E00242g and YALI0F02849g and YALI0D20768g and YALI0A09856g
   Note: Reaction included due to orthology and bidirectional BLAST with S. cerevisiae gene, added by getModelFromHomology, manual curated grRules

11. itaconate-CoA ligase (ADP-forming) (y000668), EC 6.2.1.5
   ATP + CoA + itaconate <=> ADP + itaconyl-CoA + phosphate  (mitochondrion)
   Genes: YALI0D04741g and YALI0E24013g
   Evidence: PMID 9874242
   Note: Reaction included due to orthology and bidirectional BLAST with S. cerevisiae gene, added by getModelFromHomology

12. L-lactaldehyde:NADP+ 1-oxidoreductase (y000688), EC 1.1.1.-, 1.1.1.21, 1.1.1.265, 1.1.1.283
   H+ + methylglyoxal + NADPH => (S)-lactaldehyde + NADP(+)  (cytoplasm)
   Genes: YALI0B08052g or YALI0C20251g or YALI0D07062g or YALI0D07634g or YALI0D08778g or YALI0D11616g or YALI0D12386g or YALI0F09097g or YALI0F24937g
   Evidence: PMID 12722185

13. pyruvate dehydrogenase (y000961), EC 1.2.4.1, 1.8.1.4, 2.3.1.12
   CoA + NAD + pyruvate => acetyl-CoA + CO2 + NADH  (mitochondrion)
   Genes: YALI0E27005g and YALI0F20702g and YALI0D20768g and YALI0B09845g and YALI0D23683g
   Evidence: PMID 8433986
   Note: Reaction included due to orthology and bidirectional BLAST with S. cerevisiae gene, added by getModelFromHomology, manual curated grRules

14. tetrahydrofolate aminomethyltransferase (y001030), EC 1.4.4.2, 1.8.1.4, 2.1.2.10
   5,10-methenyl-THF + H2O => 5-formyltetrahydrofolic acid + H+  (mitochondrion)
   Genes: YALI0E00242g and YALI0F02849g and YALI0D20768g and YALI0A09856g
   Note: Reaction included due to orthology and bidirectional BLAST with S. cerevisiae gene, added by getModelFromHomology, manual curated grRules

15. glycine-cleavage complex (lipoamide) (y000504), EC 1.4.4.2, 1.8.1.4, 2.1.2.10
   H+ + L-glycine + lipoamide => CO2 + S(8)-aminomethyldihydrolipoamide  (mitochondrion)
   Genes: YALI0E00242g and YALI0F02849g and YALI0D20768g and YALI0A09856g
   Note: Reaction included due to orthology and bidirectional BLAST with S. cerevisiae gene, added by getModelFromHomology, manual curated grRules

16. glycine-cleavage system (lipoamide) (y000509), EC 1.4.4.2, 1.8.1.4, 2.1.2.10
   S(8)-aminomethyldihydrolipoamide + THF => 5,10-methylenetetrahydrofolate + ammonium + dihydrolipoamide  (mitochondrion)
   Genes: YALI0E00242g and YALI0F02849g and YALI0D20768g and YALI0A09856g
   Note: Reaction included due to orthology and bidirectional BLAST with S. cerevisiae gene, added by getModelFromHomology, manual curated grRules

17. glycine-cleavage complex (lipoamide) (y000505), EC 1.2.4.2, 1.4.4.2, 1.8.1.4, 2.1.2.10, 2.3.1.61
   dihydrolipoamide + NAD => H+ + lipoamide + NADH  (mitochondrion)
   Genes: YALI0E00242g and YALI0F02849g and YALI0D20768g and YALI0A09856g
   Note: Reaction included due to orthology and bidirectional BLAST with S. cerevisiae gene, added by getModelFromHomology, manual curated grRules

18. oxoglutarate dehydrogenase (lipoamide) (y000832), EC 1.2.4.2, 1.8.1.4, 2.3.1.61
   2-oxoglutarate + H+ + lipoamide => CO2 + S(8)-succinyldihydrolipoamide  (mitochondrion)
   Genes: YALI0E16929g and YALI0D20768g and YALI0E33517g
   Evidence: PMID 10224250
   Note: Reaction included due to bidirectional BLAST with S. cerevisiae gene, added by getModelFromHomology

19. oxoglutarate dehydrogenase (dihydrolipoamide S-succinyltransferase) (y000831), EC 1.2.4.2, 1.8.1.4, 2.3.1.61
   CoA + S(8)-succinyldihydrolipoamide => dihydrolipoamide + succinyl-CoA  (mitochondrion)
   Genes: YALI0E16929g and YALI0D20768g and YALI0E33517g
   Evidence: PMID 2178788
   Note: Reaction included due to bidirectional BLAST with S. cerevisiae gene, added by getModelFromHomology

20. succinate-CoA ligase (ADP-forming) (y001022), EC 6.2.1.5
   ADP + phosphate + succinyl-CoA => ATP + CoA + succinate  (mitochondrion)
   Genes: YALI0D04741g and YALI0E24013g
   Evidence: PMID 9874242
   Note: Reaction included due to orthology and bidirectional BLAST with S. cerevisiae gene, added by getModelFromHomology

21. glycine-cleavage complex (lipoylprotein) (y000506), EC 1.4.4.2, 1.8.1.4, 2.1.2.10
   H+ + L-glycine + lipoylprotein => CO2 + S(8)-aminomethyldihydrolipoylprotein  (mitochondrion)
   Genes: YALI0E00242g and YALI0F02849g and YALI0D20768g and YALI0A09856g
   Note: Reaction included due to orthology and bidirectional BLAST with S. cerevisiae gene, added by getModelFromHomology, manual curated grRules

22. glycine-cleavage complex (lipoylprotein) (y000507), EC 1.4.4.2, 1.8.1.4, 2.1.2.10
   S(8)-aminomethyldihydrolipoylprotein + THF => 5,10-methylenetetrahydrofolate + ammonium + dihydrolipoylprotein  (mitochondrion)
   Genes: YALI0E00242g and YALI0F02849g and YALI0D20768g and YALI0A09856g
   Note: Reaction included due to orthology and bidirectional BLAST with S. cerevisiae gene, added by getModelFromHomology, manual curated grRules

23. glycine-cleavage complex (lipoylprotein) (y000508), EC 1.4.4.2, 1.8.1.4, 2.1.2.10
   dihydrolipoylprotein + NAD => H+ + lipoylprotein + NADH  (mitochondrion)
   Genes: YALI0E00242g and YALI0F02849g and YALI0D20768g and YALI0A09856g
   Note: Reaction included due to orthology and bidirectional BLAST with S. cerevisiae gene, added by getModelFromHomology, manual curated grRules